Glycolysis / Gluconeogenesis in Clostridium phoceensis GD3
Subsystem of EMBL GEMs Clostridium phoceensis GD3, a genome-scale metabolic model of Clostridium phoceensis GD3. It holds 18 reactions and 22 genes.
The model file names no subsystems; reactions are grouped by the subsystem or pathway that their identifiers have in BiGG, VMH, KEGG or MetaCyc, so a group may be only a fragment of its pathway.

- Ethanol + Nicotinamide adenine dinucleotide phosphate <-> Acetaldehyde + H+ + Nicotinamide adenine dinucleotide phosphate - reduced in the cytosol. Alcohol dehydrogenase (ethanol, NADP) (EC 1.1.1.1, 1.1.1.184, 1.1.1.2), encoded by WP_050624927.1.
- D-Glycerate 2-phosphate <-> H2O + Phosphoenolpyruvate in the cytosol. Enolase (EC 4.2.1.11), encoded by WP_050623254.1.
- ADP + H+ + Phosphoenolpyruvate -> ATP + Pyruvate in the cytosol. Pyruvate kinase (EC 2.7.1.40), encoded by WP_050623679.1.
- GTP + Oxaloacetate -> CO2 + GDP + Phosphoenolpyruvate in the cytosol. PEPCK re (EC 4.1.1.32), encoded by WP_050624758.1.
- D-Glycerate 2-phosphate <-> 3-Phospho-D-glycerate in the cytosol. Phosphoglycerate mutase (EC 5.4.2.12), encoded by WP_050623253.1 or WP_050624482.1.
- 3-Phospho-D-glycerate + ATP <-> 3-Phospho-D-glyceroyl phosphate + ADP in the cytosol. Phosphoglycerate kinase (EC 2.7.2.3), encoded by WP_050623251.1.
- Glyceraldehyde 3-phosphate + Nicotinamide adenine dinucleotide + Phosphate <-> 3-Phospho-D-glyceroyl phosphate + H+ + Nicotinamide adenine dinucleotide - reduced in the cytosol. Glyceraldehyde-3-phosphate dehydrogenase (EC 1.2.1.59), encoded by WP_050623013.1.
- D-Fructose 1,6-bisphosphate <-> Dihydroxyacetone phosphate + Glyceraldehyde 3-phosphate in the cytosol. Fructose-bisphosphate aldolase (EC 4.1.2.13), encoded by WP_050623061.1 or WP_050624815.1.
- Dihydroxyacetone phosphate <-> Glyceraldehyde 3-phosphate in the cytosol. Triose-phosphate isomerase (EC 5.3.1.1), encoded by WP_050623251.1 or WP_050623252.1.
- D-Glucose 6-phosphate + H2O -> D-Glucose + Phosphate in the cytosol. Glucose-6-phosphate phosphatase (EC 3.1.3.9), encoded by WP_050622572.1.
- ATP + D-Glucose -> ADP + D-Glucose 6-phosphate + H+ in the cytosol. Hexokinase (D-glucose:ATP) (EC 2.7.1.2), encoded by WP_082203545.1.
- D-Glucose 6-phosphate <-> D-Fructose 6-phosphate in the cytosol. Glucose-6-phosphate isomerase (EC 5.3.1.9), encoded by WP_050623186.1.
- ATP + D-Fructose 6-phosphate -> ADP + D-Fructose 1,6-bisphosphate + H+ in the cytosol. Phosphofructokinase (EC 2.7.1.11), encoded by WP_050623657.1 or WP_050624814.1.
- Glycogen -> Branching glycogen in the cytosol. 1,4-alpha-glucan branching enzyme (glycogen -> bglycogen) (EC 2.4.1.18), encoded by WP_082203475.1.
- Branching glycogen + Phosphate -> D-Glucose 1-phosphate in the cytosol. Glycogen phosphorylase (EC 2.4.1.1), encoded by WP_050622871.1.
- ATP + D-Glucose 1-phosphate + H+ -> ADPglucose + Diphosphate in the cytosol. Glucose-1-phosphate adenylyltransferase (EC 2.7.7.27), encoded by WP_050622868.1 or WP_050622869.1.
- ADPglucose -> ADP + Glycogen + H+ in the cytosol. Glycogen synthase (ADPGlc) (EC 2.4.1.21), encoded by WP_050622870.1 or WP_050623733.1.
- Glycogen + Phosphate -> D-Glucose 1-phosphate in the cytosol. Glycogen phosphorylase, encoded by WP_050622871.1 or WP_082203475.1.

Genes: WP_050624927.1, WP_050623254.1, WP_050623061.1, WP_050624815.1, WP_050622572.1, WP_050623013.1, WP_082203475.1, WP_050622871.1, WP_050622870.1, WP_050623733.1, WP_050622868.1, WP_050622869.1, WP_082203545.1, WP_050624758.1, WP_050623657.1, WP_050624814.1, WP_050623186.1, WP_050623251.1, WP_050623253.1, WP_050624482.1, WP_050623679.1, WP_050623252.1